Pathway: Biosynthesis of secondary metabolites - Kosakonia sacchari (part 1 of 3)
KEGG pathway ksa01110
Organism: Kosakonia sacchari (Prokaryotes > Bacteria > Enterobacteria > Kosakonia)
Genes are placed on KEGG's reference pathway by orthology. The organism may not use every step.
Class: Pathway map

[Heme biosynthesis, plants and bacteria, glutamate => heme (module M00121, complete in this genome)]
1) L-Glutamate <=> L-Glutamyl-tRNA(Glu). tRNA(Glu) + L-Glutamate + ATP <=> L-Glutamyl-tRNA(Glu) + Diphosphate + AMP (R05578, EC 6.1.1.17). Catalysed by glutamyl-tRNA synthetase: C813_22515.
2) L-Glutamyl-tRNA(Glu) <=> (S)-4-Amino-5-oxopentanoate. L-Glutamyl-tRNA(Glu) + NADPH + H+ <=> (S)-4-Amino-5-oxopentanoate + tRNA(Glu) + NADP+ (R04109, EC 1.2.1.70). Catalysed by glutamyl-tRNA reductase: C813_02120.
3) (S)-4-Amino-5-oxopentanoate <=> 5-Aminolevulinate. 5-Aminolevulinate <=> (S)-4-Amino-5-oxopentanoate (R02272, EC 5.4.3.8). Catalysed by glutamate-1-semialdehyde 2,1-aminomutase: C813_11010.
4) 5-Aminolevulinate <=> Porphobilinogen. 2 5-Aminolevulinate <=> Porphobilinogen + 2 H2O (R00036, EC 4.2.1.24). Catalysed by porphobilinogen synthase: C813_10235.
5) Porphobilinogen <=> Hydroxymethylbilane. 4 Porphobilinogen + H2O <=> Hydroxymethylbilane + 4 Ammonia (R00084, EC 2.5.1.61). Catalysed by hydroxymethylbilane synthase: C813_14505.
6) Hydroxymethylbilane <=> Uroporphyrinogen III. Hydroxymethylbilane <=> Uroporphyrinogen III + H2O (R03165, EC 4.2.1.75). Catalysed by uroporphyrinogen-III synthase: C813_14510.
7) Uroporphyrinogen III <=> Coproporphyrinogen III. Uroporphyrinogen III <=> Coproporphyrinogen III + 4 CO2 (R03197, EC 4.1.1.37). Catalysed by uroporphyrinogen decarboxylase: C813_14090.
8) Coproporphyrinogen III <=> Protoporphyrinogen IX. Coproporphyrinogen III + Oxygen <=> Protoporphyrinogen IX + 2 CO2 + 2 H2O (R03220, EC 1.3.3.3). Catalysed by coproporphyrinogen III oxidase: C813_26245. Alternatively: Coproporphyrinogen III + 2 S-Adenosyl-L-methionine <=> Protoporphyrinogen IX + 2 CO2 + 2 L-Methionine + 2 5'-Deoxyadenosine (R06895, EC 1.3.98.3). Catalysed by oxygen-independent coproporphyrinogen III oxidase: C813_03475, C813_15225.
9) Protoporphyrinogen IX => Protoporphyrin. Protoporphyrinogen IX + 3 Quinone <=> Protoporphyrin + 3 Hydroquinone (R09489, EC 1.3.5.3). Catalysed by menaquinone-dependent protoporphyrinogen oxidase: hemG (C813_14295). Alternatively: Protoporphyrinogen IX + 3 Acceptor <=> Protoporphyrin + 3 Reduced acceptor (R12605, EC 1.3.99.-). Catalysed by protoporphyrinogen IX oxidase: C813_04550.
10) Protoporphyrin <=> Heme. Protoporphyrin + Fe2+ <=> Heme + 2 H+ (R00310, EC 4.98.1.1). Catalysed by protoporphyrin/coproporphyrin ferrochelatase: C813_09510.

[Valine/isoleucine biosynthesis, pyruvate => valine / 2-oxobutanoate => isoleucine (module M00019, complete in this genome)]
1) Pyruvate <=> (S)-2-Acetolactate. (S)-2-Acetolactate + CO2 <=> 2 Pyruvate (R00226, EC 2.2.1.6). Catalysed by acetolactate synthase I/II/III large subunit: C813_14675, C813_19135, C813_25320, C813_25695; acetolactate synthase I/III small subunit: C813_11355, C813_15765; acetolactate synthase II small subunit: ilvM (C813_14670).
2) (S)-2-Acetolactate <=> 3-Hydroxy-3-methyl-2-oxobutanoic acid (R05071, EC 1.1.1.86). Catalysed by ketol-acid reductoisomerase: C813_14640.
3) 3-Hydroxy-3-methyl-2-oxobutanoic acid <=> (R)-2,3-Dihydroxy-3-methylbutanoate. (R)-2,3-Dihydroxy-3-methylbutanoate + NADP+ <=> 3-Hydroxy-3-methyl-2-oxobutanoic acid + NADPH + H+ (R04440, EC 1.1.1.86). Catalysed by ketol-acid reductoisomerase: C813_14640.
* Alternative to steps 2-3: (S)-2-Acetolactate => (R)-2,3-Dihydroxy-3-methylbutanoate. (R)-2,3-Dihydroxy-3-methylbutanoate + NADP+ <=> (S)-2-Acetolactate + NADPH + H+ (R04439, EC 1.1.1.86). Catalysed by ketol-acid reductoisomerase: C813_14640.
4) (R)-2,3-Dihydroxy-3-methylbutanoate <=> 3-Methyl-2-oxobutanoic acid. (R)-2,3-Dihydroxy-3-methylbutanoate <=> 3-Methyl-2-oxobutanoic acid + H2O (R04441, EC 4.2.1.9). Catalysed by dihydroxy-acid dehydratase: C813_14655.
5) 3-Methyl-2-oxobutanoic acid <=> L-Valine. L-Valine + 2-Oxoglutarate <=> 3-Methyl-2-oxobutanoic acid + L-Glutamate (R01214, EC 2.6.1.42). Catalysed by branched-chain amino acid aminotransferase: C813_14665.
6) New starting compound: 2-Oxobutanoate <=> (S)-2-Aceto-2-hydroxybutanoate. Pyruvate + 2-Oxobutanoate <=> (S)-2-Aceto-2-hydroxybutanoate + CO2 (R08648, EC 2.2.1.6). Catalysed by acetolactate synthase I/II/III large subunit: C813_14675, C813_19135, C813_25320, C813_25695; acetolactate synthase I/III small subunit: C813_11355, C813_15765; acetolactate synthase II small subunit: ilvM.
7) (S)-2-Aceto-2-hydroxybutanoate <=> (R)-3-Hydroxy-3-methyl-2-oxopentanoate (R05069, EC 1.1.1.86). Catalysed by ketol-acid reductoisomerase: C813_14640.
8) (R)-3-Hydroxy-3-methyl-2-oxopentanoate <=> (R)-2,3-Dihydroxy-3-methylpentanoate. (R)-2,3-Dihydroxy-3-methylpentanoate + NADP+ <=> (R)-3-Hydroxy-3-methyl-2-oxopentanoate + NADPH + H+ (R05068, EC 1.1.1.86). Catalysed by ketol-acid reductoisomerase: C813_14640.
9) (R)-2,3-Dihydroxy-3-methylpentanoate <=> (S)-3-Methyl-2-oxopentanoic acid. (R)-2,3-Dihydroxy-3-methylpentanoate <=> (S)-3-Methyl-2-oxopentanoic acid + H2O (R05070, EC 4.2.1.9). Catalysed by dihydroxy-acid dehydratase: C813_14655.
10) (S)-3-Methyl-2-oxopentanoic acid <=> L-Isoleucine. L-Isoleucine + 2-Oxoglutarate <=> (S)-3-Methyl-2-oxopentanoic acid + L-Glutamate (R02199, EC 2.6.1.42). Catalysed by branched-chain amino acid aminotransferase: C813_14665.

[Histidine biosynthesis, PRPP => histidine (module M00026, complete in this genome)]
1) 5-Phospho-alpha-D-ribose 1-diphosphate <=> 1-(5-Phospho-D-ribosyl)-ATP. 1-(5-Phospho-D-ribosyl)-ATP + Diphosphate <=> ATP + 5-Phospho-alpha-D-ribose 1-diphosphate (R01071, EC 2.4.2.17). Catalysed by ATP phosphoribosyltransferase: C813_00095.
2) 1-(5-Phospho-D-ribosyl)-ATP <=> Phosphoribosyl-AMP. 1-(5-Phospho-D-ribosyl)-ATP + H2O <=> Phosphoribosyl-AMP + Diphosphate (R04035, EC 3.6.1.31). Catalysed by phosphoribosyl-AMP cyclohydrolase / phosphoribosyl-ATP pyrophosphohydrolase: C813_00060.
3) Phosphoribosyl-AMP <=> 5-(5-Phospho-D-ribosylaminoformimino)-1-(5-phosphoribosyl)-imidazole-4-carboxamide. Phosphoribosyl-AMP + H2O <=> 5-(5-Phospho-D-ribosylaminoformimino)-1-(5-phosphoribosyl)-imidazole-4-carboxamide (R04037, EC 3.5.4.19). Catalysed by phosphoribosyl-AMP cyclohydrolase / phosphoribosyl-ATP pyrophosphohydrolase: C813_00060.
4) 5-(5-Phospho-D-ribosylaminoformimino)-1-(5-phosphoribosyl)-imidazole-4-carboxamide <=> N-(5'-Phospho-D-1'-ribulosylformimino)-5-amino-1-(5''-phospho-D-ribosyl)-4-imidazolecarboxamide (R04640, EC 5.3.1.16). Catalysed by phosphoribosylformimino-5-aminoimidazole carboxamide ribotide isomerase: C813_00070.
5) N-(5'-Phospho-D-1'-ribulosylformimino)-5-amino-1-(5''-phospho-D-ribosyl)-4-imidazolecarboxamide <=> D-erythro-1-(Imidazol-4-yl)glycerol 3-phosphate. N-(5'-Phospho-D-1'-ribulosylformimino)-5-amino-1-(5''-phospho-D-ribosyl)-4-imidazolecarboxamide + L-Glutamine <=> D-erythro-1-(Imidazol-4-yl)glycerol 3-phosphate + 1-(5'-Phosphoribosyl)-5-amino-4-imidazolecarboxamide + L-Glutamate (R04558, EC 4.3.2.10). Catalysed by imidazole glycerol-phosphate synthase subunit HisF: C813_00065; imidazole glycerol-phosphate synthase subunit HisH: C813_00075.
6) D-erythro-1-(Imidazol-4-yl)glycerol 3-phosphate <=> 3-(Imidazol-4-yl)-2-oxopropyl phosphate. D-erythro-1-(Imidazol-4-yl)glycerol 3-phosphate <=> 3-(Imidazol-4-yl)-2-oxopropyl phosphate + H2O (R03457, EC 4.2.1.19). Catalysed by imidazoleglycerol-phosphate dehydratase / histidinol-phosphatase: C813_00080.
7) 3-(Imidazol-4-yl)-2-oxopropyl phosphate <=> L-Histidinol phosphate. L-Histidinol phosphate + 2-Oxoglutarate <=> 3-(Imidazol-4-yl)-2-oxopropyl phosphate + L-Glutamate (R03243, EC 2.6.1.9). Catalysed by histidinol-phosphate aminotransferase: C813_00085.
8) L-Histidinol phosphate <=> L-Histidinol. L-Histidinol phosphate + H2O <=> L-Histidinol + Orthophosphate (R03013, EC 3.1.3.15). Catalysed by imidazoleglycerol-phosphate dehydratase / histidinol-phosphatase: C813_00080.
9) L-Histidinol <=> L-Histidinal. L-Histidinol + NAD+ <=> L-Histidinal + NADH + H+ (R03012, EC 1.1.1.23). Catalysed by histidinol dehydrogenase: C813_00090.
10) L-Histidinal <=> L-Histidine. L-Histidinal + H2O + NAD+ <=> L-Histidine + NADH + H+ (R01163, EC 1.1.1.23). Catalysed by histidinol dehydrogenase: C813_00090.

[Riboflavin biosynthesis, plants and bacteria, GTP => riboflavin/FMN/FAD (module M00125, complete in this genome)]
1) GTP <=> 2,5-Diamino-6-(5-phospho-D-ribosylamino)pyrimidin-4(3H)-one. GTP + 4 H2O <=> Formate + 2,5-Diamino-6-(5-phospho-D-ribosylamino)pyrimidin-4(3H)-one + 2 Orthophosphate (R00425, EC 3.5.4.25). Catalysed by GTP cyclohydrolase II: C813_02475.
2) 2,5-Diamino-6-(5-phospho-D-ribosylamino)pyrimidin-4(3H)-one <=> 5-Amino-6-(5'-phosphoribosylamino)uracil. 2,5-Diamino-6-(5-phospho-D-ribosylamino)pyrimidin-4(3H)-one + H2O <=> 5-Amino-6-(5'-phosphoribosylamino)uracil + Ammonia (R03459, EC 3.5.4.26). Catalysed by diaminohydroxyphosphoribosylaminopyrimidine deaminase / 5-amino-6-(5-phosphoribosylamino)uracil reductase: C813_25225.
3) 5-Amino-6-(5'-phosphoribosylamino)uracil <=> 5-Amino-6-(5'-phospho-D-ribitylamino)uracil. 5-Amino-6-(5'-phospho-D-ribitylamino)uracil + NADP+ <=> 5-Amino-6-(5'-phosphoribosylamino)uracil + NADPH + H+ (R03458, EC 1.1.1.193). Catalysed by diaminohydroxyphosphoribosylaminopyrimidine deaminase / 5-amino-6-(5-phosphoribosylamino)uracil reductase: C813_25225.
4) 5-Amino-6-(5'-phospho-D-ribitylamino)uracil <=> 5-Amino-6-(1-D-ribitylamino)uracil. 5-Amino-6-(5'-phospho-D-ribitylamino)uracil + H2O <=> 5-Amino-6-(1-D-ribitylamino)uracil + Orthophosphate (R07280, EC 3.1.3.104). Catalysed by FMN hydrolase / 5-amino-6-(5-phospho-D-ribitylamino)uracil phosphatase: C813_14470.
5) New starting compound: D-Ribulose 5-phosphate <=> L-3,4-Dihydroxybutan-2-one 4-phosphate. D-Ribulose 5-phosphate <=> L-3,4-Dihydroxybutan-2-one 4-phosphate + Formate (R07281, EC 4.1.99.12). Catalysed by 3,4-dihydroxy 2-butanone 4-phosphate synthase: C813_18760.
6) 5-Amino-6-(1-D-ribitylamino)uracil + L-3,4-Dihydroxybutan-2-one 4-phosphate <=> 6,7-Dimethyl-8-(D-ribityl)lumazine. 5-Amino-6-(1-D-ribitylamino)uracil + L-3,4-Dihydroxybutan-2-one 4-phosphate <=> 6,7-Dimethyl-8-(D-ribityl)lumazine + 2 H2O + Orthophosphate (R04457, EC 2.5.1.78). Catalysed by 6,7-dimethyl-8-ribityllumazine synthase: C813_09970.
7) 6,7-Dimethyl-8-(D-ribityl)lumazine <=> Riboflavin. 2 6,7-Dimethyl-8-(D-ribityl)lumazine <=> Riboflavin + 5-Amino-6-(1-D-ribitylamino)uracil (R00066, EC 2.5.1.9). Catalysed by riboflavin synthase: C813_04705.
8) Riboflavin <=> FMN. ATP + Riboflavin <=> ADP + FMN (R00549, EC 2.7.1.26). Catalysed by riboflavin kinase / FMN adenylyltransferase: C813_11570.
9) FMN <=> FAD. ATP + FMN <=> Diphosphate + FAD (R00161, EC 2.7.7.2). Catalysed by riboflavin kinase / FMN adenylyltransferase: C813_11570.

[Menaquinone biosynthesis, chorismate (+ polyprenyl-PP) => menaquinol (module M00116, complete in this genome)]
1) Chorismate <=> Isochorismate (R01717, EC 5.4.4.2). Catalysed by isochorismate synthase: C813_08870; menaquinone-specific isochorismate synthase: C813_23210.
2) Isochorismate <=> 2-Succinyl-5-enolpyruvyl-6-hydroxy-3-cyclohexene-1-carboxylate. Isochorismate + 2-Oxoglutarate <=> 2-Succinyl-5-enolpyruvyl-6-hydroxy-3-cyclohexene-1-carboxylate + CO2 (R08165, EC 2.2.1.9). Catalysed by 2-succinyl-5-enolpyruvyl-6-hydroxy-3-cyclohexene-1-carboxylate synthase: C813_23215.
3) 2-Succinyl-5-enolpyruvyl-6-hydroxy-3-cyclohexene-1-carboxylate <=> (1R,6R)-6-Hydroxy-2-succinylcyclohexa-2,4-diene-1-carboxylate. 2-Succinyl-5-enolpyruvyl-6-hydroxy-3-cyclohexene-1-carboxylate <=> (1R,6R)-6-Hydroxy-2-succinylcyclohexa-2,4-diene-1-carboxylate + Pyruvate (R08166, EC 4.2.99.20). Catalysed by 2-succinyl-6-hydroxy-2,4-cyclohexadiene-1-carboxylate synthase: C813_23220.
4) (1R,6R)-6-Hydroxy-2-succinylcyclohexa-2,4-diene-1-carboxylate <=> 2-Succinylbenzoate. 2-Succinylbenzoate + H2O <=> (1R,6R)-6-Hydroxy-2-succinylcyclohexa-2,4-diene-1-carboxylate (R04031, EC 4.2.1.113). Catalysed by o-succinylbenzoate synthase: C813_26310.
5) 2-Succinylbenzoate <=> 2-Succinylbenzoyl-CoA. ATP + 2-Succinylbenzoate + CoA <=> AMP + Diphosphate + 2-Succinylbenzoyl-CoA (R04030, EC 6.2.1.26). Catalysed by o-succinylbenzoate---CoA ligase: C813_23235.
6) 2-Succinylbenzoyl-CoA <=> 1,4-Dihydroxy-2-naphthoyl-CoA. 2-Succinylbenzoyl-CoA <=> 1,4-Dihydroxy-2-naphthoyl-CoA + H2O (R07263, EC 4.1.3.36). Catalysed by naphthoate synthase: C813_23225.
7) 1,4-Dihydroxy-2-naphthoyl-CoA <=> 1,4-Dihydroxy-2-naphthoate. 1,4-Dihydroxy-2-naphthoyl-CoA + H2O <=> 1,4-Dihydroxy-2-naphthoate + CoA (R07262, EC 3.1.2.28). Catalysed by 1,4-dihydroxy-2-naphthoyl-CoA hydrolase: C813_04815.
8) 1,4-Dihydroxy-2-naphthoate + all-trans-Polyprenyl diphosphate <=> Demethylmenaquinol. all-trans-Polyprenyl diphosphate + 1,4-Dihydroxy-2-naphthoate <=> Demethylmenaquinol + Diphosphate + CO2 (R10757, EC 2.5.1.74). Catalysed by 1,4-dihydroxy-2-naphthoate polyprenyltransferase: C813_14875.
9) Demethylmenaquinol <=> Menaquinol. Demethylmenaquinol + S-Adenosyl-L-methionine <=> Menaquinol + S-Adenosyl-L-homocysteine (R09736, EC 2.1.1.163). Catalysed by demethylmenaquinone methyltransferase / 2-methoxy-6-polyprenyl-1,4-benzoquinol methylase: C813_14375.

[Ubiquinone biosynthesis, prokaryotes, chorismate (+ polyprenyl-PP) => ubiquinol (module M00117, complete in this genome)]
1) Chorismate <=> 4-Hydroxybenzoate. 4-Hydroxybenzoate + Pyruvate <=> Chorismate (R01302, EC 4.1.3.40). Catalysed by chorismate lyase: C813_13850.
2) 4-Hydroxybenzoate + all-trans-Polyprenyl diphosphate <=> 4-Hydroxy-3-polyprenylbenzoate. all-trans-Polyprenyl diphosphate + 4-Hydroxybenzoate <=> 4-Hydroxy-3-polyprenylbenzoate + Diphosphate (R05000, EC 2.5.1.39). Catalysed by 4-hydroxybenzoate polyprenyltransferase: C813_13845.
3) 4-Hydroxy-3-polyprenylbenzoate <=> 2-Polyprenylphenol. 2-Polyprenylphenol + CO2 <=> 4-Hydroxy-3-polyprenylbenzoate (R04985, EC 4.1.1.98). Catalysed by 4-hydroxy-3-polyprenylbenzoate decarboxylase: C813_14335; flavin prenyltransferase: C813_23010.
4) 2-Polyprenylphenol <=> 2-Polyprenyl-6-hydroxyphenol. 2-Polyprenylphenol + NADPH + H+ + Oxygen <=> 2-Polyprenyl-6-hydroxyphenol + NADP+ + H2O (R08768, EC 1.14.13.240). Catalysed by 2-polyprenylphenol 6-hydroxylase: C813_19595.
5) 2-Polyprenyl-6-hydroxyphenol <=> 2-Polyprenyl-6-methoxyphenol. 2-Polyprenyl-6-hydroxyphenol + S-Adenosyl-L-methionine <=> 2-Polyprenyl-6-methoxyphenol + S-Adenosyl-L-homocysteine (R08769, EC 2.1.1.222). Catalysed by 2-polyprenyl-6-hydroxyphenyl methylase / 3-demethylubiquinone-9 3-methyltransferase: C813_23305.
6) 2-Polyprenyl-6-methoxyphenol <=> 2-Methoxy-6-all-trans-polyprenyl-1,4-benzoquinol. 2-Polyprenyl-6-methoxyphenol + Oxygen <=> 2-Methoxy-6-all-trans-polyprenyl-1,4-benzoquinol + H2O (R12658, EC 1.14.13.-). Catalysed by 2-octaprenyl-6-methoxyphenol hydroxylase: C813_19590.
7) 2-Methoxy-6-all-trans-polyprenyl-1,4-benzoquinol <=> 5-Methoxy-2-methyl-3-(all-trans-polyprenyl)benzene-1,4-diol. S-Adenosyl-L-methionine + 2-Methoxy-6-all-trans-polyprenyl-1,4-benzoquinol <=> S-Adenosyl-L-homocysteine + 5-Methoxy-2-methyl-3-(all-trans-polyprenyl)benzene-1,4-diol (R09737, EC 2.1.1.201). Catalysed by demethylmenaquinone methyltransferase / 2-methoxy-6-polyprenyl-1,4-benzoquinol methylase: C813_14375.
8) 5-Methoxy-2-methyl-3-(all-trans-polyprenyl)benzene-1,4-diol <=> 3-Demethylubiquinol. 5-Methoxy-2-methyl-3-(all-trans-polyprenyl)benzene-1,4-diol + Reduced acceptor + Oxygen <=> 3-Demethylubiquinol + Acceptor + H2O (R12067, EC 1.14.99.60). Catalysed by 3-demethoxyubiquinol 3-hydroxylase: ubiF (C813_08355).
9) 3-Demethylubiquinol <=> Ubiquinol. S-Adenosyl-L-methionine + 3-Demethylubiquinol <=> S-Adenosyl-L-homocysteine + Ubiquinol (R12657, EC 2.1.1.64). Catalysed by 2-polyprenyl-6-hydroxyphenyl methylase / 3-demethylubiquinone-9 3-methyltransferase: C813_23305.

[C5 isoprenoid biosynthesis, non-mevalonate pathway (module M00096, complete in this genome)]
1) D-Glyceraldehyde 3-phosphate + Pyruvate <=> 1-Deoxy-D-xylulose 5-phosphate. Pyruvate + D-Glyceraldehyde 3-phosphate <=> 1-Deoxy-D-xylulose 5-phosphate + CO2 (R05636, EC 2.2.1.7). Catalysed by 1-deoxy-D-xylulose-5-phosphate synthase: C813_09945.
2) 1-Deoxy-D-xylulose 5-phosphate <=> 2-C-Methyl-D-erythritol 4-phosphate. 2-C-Methyl-D-erythritol 4-phosphate + NADP+ <=> 1-Deoxy-D-xylulose 5-phosphate + NADPH + H+ (R05688, EC 1.1.1.267). Catalysed by 1-deoxy-D-xylulose-5-phosphate reductoisomerase: C813_10925.
3) 2-C-Methyl-D-erythritol 4-phosphate <=> 4-(Cytidine 5'-diphospho)-2-C-methyl-D-erythritol. 2-C-Methyl-D-erythritol 4-phosphate + CTP <=> 4-(Cytidine 5'-diphospho)-2-C-methyl-D-erythritol + Diphosphate (R05633, EC 2.7.7.60). Catalysed by 2-C-methyl-D-erythritol 4-phosphate cytidylyltransferase: C813_20145.
4) 4-(Cytidine 5'-diphospho)-2-C-methyl-D-erythritol <=> 2-Phospho-4-(cytidine 5'-diphospho)-2-C-methyl-D-erythritol. 4-(Cytidine 5'-diphospho)-2-C-methyl-D-erythritol + ATP <=> 2-Phospho-4-(cytidine 5'-diphospho)-2-C-methyl-D-erythritol + ADP (R05634, EC 2.7.1.148). Catalysed by 4-diphosphocytidyl-2-C-methyl-D-erythritol kinase: C813_02110.
5) 2-Phospho-4-(cytidine 5'-diphospho)-2-C-methyl-D-erythritol <=> 2-C-Methyl-D-erythritol 2,4-cyclodiphosphate. 2-Phospho-4-(cytidine 5'-diphospho)-2-C-methyl-D-erythritol <=> 2-C-Methyl-D-erythritol 2,4-cyclodiphosphate + CMP (R05637, EC 4.6.1.12). Catalysed by 2-C-methyl-D-erythritol 2,4-cyclodiphosphate synthase: C813_20150.
6) 2-C-Methyl-D-erythritol 2,4-cyclodiphosphate <=> 1-Hydroxy-2-methyl-2-butenyl 4-diphosphate. 2-C-Methyl-D-erythritol 2,4-cyclodiphosphate + 2 Reduced ferredoxin <=> 1-Hydroxy-2-methyl-2-butenyl 4-diphosphate + H2O + 2 Oxidized ferredoxin (R08689, EC 1.17.7.1). Catalysed by (E)-4-hydroxy-3-methylbut-2-enyl-diphosphate synthase: C813_22045. Alternatively: 1-Hydroxy-2-methyl-2-butenyl 4-diphosphate + H2O + Oxidized flavodoxin <=> 2-C-Methyl-D-erythritol 2,4-cyclodiphosphate + Reduced flavodoxin (R10859, EC 1.17.7.3). Catalysed by (E)-4-hydroxy-3-methylbut-2-enyl-diphosphate synthase: C813_22045.
7) 1-Hydroxy-2-methyl-2-butenyl 4-diphosphate <=> Isopentenyl diphosphate. 1-Hydroxy-2-methyl-2-butenyl 4-diphosphate + 2 Reduced ferredoxin + 2 H+ <=> Isopentenyl diphosphate + 2 Oxidized ferredoxin + H2O (R05884, EC 1.17.7.4). Catalysed by 4-hydroxy-3-methylbut-2-en-1-yl diphosphate reductase: C813_11550.
8) Isopentenyl diphosphate <=> Dimethylallyl diphosphate (R01123, EC 5.3.3.2). Catalysed by isopentenyl-diphosphate Delta-isomerase: C813_19680.

[Siroheme biosynthesis, glutamyl-tRNA => siroheme (module M00846, complete in this genome)]
1) L-Glutamyl-tRNA(Glu) <=> (S)-4-Amino-5-oxopentanoate. Reaction R04109 (C813_02120), as in step 2 of module M00121.
2) (S)-4-Amino-5-oxopentanoate <=> 5-Aminolevulinate. Reaction R02272 (C813_11010), as in step 3 of module M00121.
3) 5-Aminolevulinate <=> Porphobilinogen. Reaction R00036 (C813_10235), as in step 4 of module M00121.
4) Porphobilinogen <=> Hydroxymethylbilane. Reaction R00084 (C813_14505), as in step 5 of module M00121.
5) Hydroxymethylbilane <=> Uroporphyrinogen III. Reaction R03165 (C813_14510), as in step 6 of module M00121.
6) Uroporphyrinogen III <=> Precorrin 2. 2 S-Adenosyl-L-methionine + Uroporphyrinogen III <=> 2 S-Adenosyl-L-homocysteine + Precorrin 2 (R03194, EC 2.1.1.107). Catalysed by uroporphyrin-III C-methyltransferase / precorrin-2 dehydrogenase / sirohydrochlorin ferrochelatase: C813_17300, C813_20115; uroporphyrin-III C-methyltransferase: C813_14515.
7) Precorrin 2 <=> Sirohydrochlorin. Precorrin 2 + NAD+ <=> Sirohydrochlorin + NADH + H+ (R03947, EC 1.3.1.76). Catalysed by uroporphyrin-III C-methyltransferase / precorrin-2 dehydrogenase / sirohydrochlorin ferrochelatase: C813_17300, C813_20115.
8) Sirohydrochlorin <=> Siroheme. Siroheme + 2 H+ <=> Fe2+ + Sirohydrochlorin (R02864, EC 4.99.1.4). Catalysed by uroporphyrin-III C-methyltransferase / precorrin-2 dehydrogenase / sirohydrochlorin ferrochelatase: C813_17300, C813_20115.

[Ubiquinone biosynthesis, O2-independent, prokaryotes, chorismate (+ polyprenyl-PP) => ubiquinol (module M00989, complete in this genome)]
1) Chorismate <=> 4-Hydroxybenzoate. Reaction R01302 (C813_13850), as in step 1 of module M00117.
2) 4-Hydroxybenzoate + all-trans-Polyprenyl diphosphate <=> 4-Hydroxy-3-polyprenylbenzoate. Reaction R05000 (C813_13845), as in step 2 of module M00117.
3) 4-Hydroxy-3-polyprenylbenzoate <=> 2-Polyprenylphenol. Reaction R04985 (C813_14335, C813_23010), as in step 3 of module M00117.
4) 2-Polyprenylphenol <=> 2-Polyprenyl-6-hydroxyphenol. 2-Polyprenylphenol + Prephenate + Acceptor <=> 2-Polyprenyl-6-hydroxyphenol + Phenylpyruvate + CO2 + Reduced acceptor (R13439, EC 1.97.1.15). Catalysed by 2-(all-trans-polyprenyl)phenol 6-hydroxylase (prephenate) UbiU: C813_18330; 2-(all-trans-polyprenyl)phenol 6-hydroxylase (prephenate) UbiV: C813_18325.
5) 2-Polyprenyl-6-hydroxyphenol <=> 2-Polyprenyl-6-methoxyphenol. Reaction R08769 (C813_23305), as in step 5 of module M00117.
6) 2-Polyprenyl-6-methoxyphenol <=> 2-Methoxy-6-all-trans-polyprenyl-1,4-benzoquinol. 2-Polyprenyl-6-methoxyphenol + Prephenate + Acceptor <=> 2-Methoxy-6-all-trans-polyprenyl-1,4-benzoquinol + Phenylpyruvate + CO2 + Reduced acceptor (R13440, EC 1.97.1.15). Catalysed by 2-(all-trans-polyprenyl)phenol 6-hydroxylase (prephenate) UbiU: C813_18330; 2-(all-trans-polyprenyl)phenol 6-hydroxylase (prephenate) UbiV: C813_18325.
7) 2-Methoxy-6-all-trans-polyprenyl-1,4-benzoquinol <=> 5-Methoxy-2-methyl-3-(all-trans-polyprenyl)benzene-1,4-diol. Reaction R09737 (C813_14375), as in step 7 of module M00117.
8) 5-Methoxy-2-methyl-3-(all-trans-polyprenyl)benzene-1,4-diol <=> 3-Demethylubiquinol. 5-Methoxy-2-methyl-3-(all-trans-polyprenyl)benzene-1,4-diol + Prephenate + Acceptor <=> 3-Demethylubiquinol + Phenylpyruvate + CO2 + Reduced acceptor (R13441, EC 1.97.1.15). Catalysed by 2-(all-trans-polyprenyl)phenol 6-hydroxylase (prephenate) UbiU: C813_18330; 2-(all-trans-polyprenyl)phenol 6-hydroxylase (prephenate) UbiV: C813_18325.
9) 3-Demethylubiquinol <=> Ubiquinol. Reaction R12657 (C813_23305), as in step 9 of module M00117.

[Shikimate pathway, phosphoenolpyruvate + erythrose-4P => chorismate (module M00022, complete in this genome)]
1) Phosphoenolpyruvate + D-Erythrose 4-phosphate <=> 2-Dehydro-3-deoxy-D-arabino-heptonate 7-phosphate. Phosphoenolpyruvate + D-Erythrose 4-phosphate + H2O <=> 2-Dehydro-3-deoxy-D-arabino-heptonate 7-phosphate + Orthophosphate (R01826, EC 2.5.1.54). Catalysed by 3-deoxy-7-phosphoheptulonate synthase: C813_04855, C813_21650, C813_25045.
2) 2-Dehydro-3-deoxy-D-arabino-heptonate 7-phosphate <=> 3-Dehydroquinate. 2-Dehydro-3-deoxy-D-arabino-heptonate 7-phosphate <=> 3-Dehydroquinate + Orthophosphate (R03083, EC 4.2.3.4). Catalysed by 3-dehydroquinate synthase: C813_17270.
3) 3-Dehydroquinate <=> 3-Dehydroshikimate. 3-Dehydroquinate <=> 3-Dehydroshikimate + H2O (R03084, EC 4.2.1.10). Catalysed by 3-dehydroquinate dehydratase II: C813_17880.
4) 3-Dehydroshikimate <=> Shikimate. Shikimate + NADP+ <=> 3-Dehydroshikimate + NADPH + H+ (R02413, EC 1.1.1.25). Catalysed by shikimate dehydrogenase: C813_25885.
5) Shikimate <=> Shikimate 3-phosphate. ATP + Shikimate <=> ADP + Shikimate 3-phosphate (R02412, EC 2.7.1.71). Catalysed by shikimate kinase: C813_10155, C813_17265.
6) Shikimate 3-phosphate <=> 5-O-(1-Carboxyvinyl)-3-phosphoshikimate. Phosphoenolpyruvate + Shikimate 3-phosphate <=> Orthophosphate + 5-O-(1-Carboxyvinyl)-3-phosphoshikimate (R03460, EC 2.5.1.19). Catalysed by 3-phosphoshikimate 1-carboxyvinyltransferase: C813_06835.
7) 5-O-(1-Carboxyvinyl)-3-phosphoshikimate <=> Chorismate. 5-O-(1-Carboxyvinyl)-3-phosphoshikimate <=> Chorismate + Orthophosphate (R01714, EC 4.2.3.5). Catalysed by chorismate synthase: C813_22915.

[Glyoxylate cycle (module M00012, complete in this genome)]
1) Acetyl-CoA + Oxaloacetate <=> Citrate. Citrate + CoA <=> Acetyl-CoA + H2O + Oxaloacetate (R00351, EC 2.3.3.1). Catalysed by citrate synthase: C813_08160.
2) Citrate <=> cis-Aconitate. Citrate <=> cis-Aconitate + H2O (R01325, EC 4.2.1.3). Catalysed by aconitate hydratase 2 / 2-methylisocitrate dehydratase: C813_11155; aconitate hydratase A / 2-methylisocitrate dehydratase: C813_02470.
3) cis-Aconitate <=> Isocitrate. Isocitrate <=> cis-Aconitate + H2O (R01900, EC 4.2.1.3). Catalysed by aconitate hydratase 2 / 2-methylisocitrate dehydratase: C813_11155; aconitate hydratase A / 2-methylisocitrate dehydratase: C813_02470.
4) Isocitrate <=> Glyoxylate. Isocitrate <=> Succinate + Glyoxylate (R00479, EC 4.1.3.1). Catalysed by isocitrate/methylisocitrate lyase: C813_14015.
5) Acetyl-CoA + Glyoxylate <=> (S)-Malate. (S)-Malate + CoA <=> Acetyl-CoA + H2O + Glyoxylate (R00472, EC 2.3.3.9). Catalysed by malate synthase: C813_14020.
6) (S)-Malate <=> Oxaloacetate. (S)-Malate + NAD+ <=> Oxaloacetate + NADH + H+ (R00342, EC 1.1.1.37). Catalysed by malate dehydrogenase: C813_17990.

[Threonine biosynthesis, aspartate => homoserine => threonine (module M00018, complete in this genome)]
1) L-Aspartate <=> 4-Phospho-L-aspartate. ATP + L-Aspartate <=> ADP + 4-Phospho-L-aspartate (R00480, EC 2.7.2.4). Catalysed by aspartate kinase: C813_03675, C813_13925; bifunctional aspartokinase / homoserine dehydrogenase 1: C813_11640; bifunctional aspartokinase / homoserine dehydrogenase 2: C813_14825.
2) 4-Phospho-L-aspartate <=> L-Aspartate 4-semialdehyde. L-Aspartate 4-semialdehyde + Orthophosphate + NADP+ <=> 4-Phospho-L-aspartate + NADPH + H+ (R02291, EC 1.2.1.11). Catalysed by aspartate-semialdehyde dehydrogenase: C813_17065.
3) L-Aspartate 4-semialdehyde <=> L-Homoserine. L-Homoserine + NAD+ <=> L-Aspartate 4-semialdehyde + NADH + H+ (R01773, EC 1.1.1.3). Catalysed by bifunctional aspartokinase / homoserine dehydrogenase 1: C813_11640; bifunctional aspartokinase / homoserine dehydrogenase 2: C813_14825. Alternatively: L-Homoserine + NADP+ <=> L-Aspartate 4-semialdehyde + NADPH + H+ (R01775, EC 1.1.1.3). Catalysed by bifunctional aspartokinase / homoserine dehydrogenase 1: C813_11640; bifunctional aspartokinase / homoserine dehydrogenase 2: C813_14825.
4) L-Homoserine <=> O-Phospho-L-homoserine. ATP + L-Homoserine <=> ADP + O-Phospho-L-homoserine (R01771, EC 2.7.1.39). Catalysed by homoserine kinase: C813_11635.
5) O-Phospho-L-homoserine <=> L-Threonine. O-Phospho-L-homoserine + H2O <=> L-Threonine + Orthophosphate (R01466, EC 4.2.3.1). Catalysed by threonine synthase: C813_11630.

[Trehalose biosynthesis, D-glucose-1P => trehalose (module M00565, complete in this genome)]
1) D-Glucose 1-phosphate <=> ADP-glucose. ATP + D-Glucose 1-phosphate <=> Diphosphate + ADP-glucose (R00948, EC 2.7.7.27). Catalysed by glucose-1-phosphate adenylyltransferase: C813_17080.
2) ADP-glucose <=> Amylose. ADP-glucose + Amylose <=> ADP + Amylose (R02421, EC 2.4.1.21). Catalysed by starch synthase: C813_17085.
3) Amylose <=> Starch (R02110, EC 2.4.1.18). Catalysed by 1,4-alpha-glucan branching enzyme: C813_17070.
4) Starch <=> Maltodextrin. Starch + n H2O <=> (n+1) Maltodextrin (R11261, EC 3.2.1.68). Catalysed by isoamylase: C813_03745.
5) Maltodextrin <=> 1-alpha-D-[(1->4)-alpha-D-Glucosyl](n-1)-alpha-D-glucopyranoside (R01824, EC 5.4.99.15). Catalysed by (1->4)-alpha-D-glucan 1-alpha-D-glucosylmutase: C813_24545.
6) 1-alpha-D-[(1->4)-alpha-D-Glucosyl](n-1)-alpha-D-glucopyranoside <=> alpha,alpha-Trehalose. 1-alpha-D-[(1->4)-alpha-D-Glucosyl](n-1)-alpha-D-glucopyranoside + H2O <=> alpha,alpha-Trehalose + Maltodextrin (R11256, EC 3.2.1.141). Catalysed by maltooligosyltrehalose trehalohydrolase: C813_03760.

[Pantothenate biosynthesis, valine/L-aspartate => pantothenate (module M00119, complete in this genome)]
1) L-Valine <=> 3-Methyl-2-oxobutanoic acid. Reaction R01214 (C813_14665), as in step 5 of module M00019.
2) 3-Methyl-2-oxobutanoic acid <=> 2-Dehydropantoate. 5,10-Methylenetetrahydrofolate + 3-Methyl-2-oxobutanoic acid + H2O <=> Tetrahydrofolate + 2-Dehydropantoate (R01226, EC 2.1.2.11). Catalysed by 3-methyl-2-oxobutanoate hydroxymethyltransferase: C813_11085.
3) 2-Dehydropantoate <=> (R)-Pantoate. (R)-Pantoate + NADP+ <=> 2-Dehydropantoate + NADPH + H+ (R02472, EC 1.1.1.169). Catalysed by 2-dehydropantoate 2-reductase: C813_01875, C813_09920.
4) New starting compound: L-Aspartate <=> beta-Alanine. L-Aspartate <=> beta-Alanine + CO2 (R00489, EC 4.1.1.11, 4.1.1.15). Catalysed by aspartate 1-decarboxylase: C813_11095; glutamate decarboxylase: C813_21135.
5) (R)-Pantoate + beta-Alanine <=> Pantothenate. ATP + (R)-Pantoate + beta-Alanine <=> AMP + Diphosphate + Pantothenate (R02473, EC 6.3.2.1). Catalysed by pantoate--beta-alanine ligase: C813_11090.

[Leucine biosynthesis, 2-oxoisovalerate => 2-oxoisocaproate (module M00432, complete in this genome)]
1) 3-Methyl-2-oxobutanoic acid + Acetyl-CoA <=> alpha-Isopropylmalate. alpha-Isopropylmalate + CoA <=> Acetyl-CoA + 3-Methyl-2-oxobutanoic acid + H2O (R01213, EC 2.3.3.13). Catalysed by 2-isopropylmalate synthase: C813_08695, C813_11370.
